KBase model GCF_000328625.1: Terpenoid backbone biosynthesis
Organism: Halobacteroides halobius DSM 5150
10 reactions and 10 genes.
The model file names no subsystems; reactions are grouped by the subsystem or pathway that their identifiers have in BiGG, VMH, KEGG or MetaCyc, so a group may be only a fragment of its pathway.

- NADP + 2-C-methyl-D-erythritol4-phosphate ⇌ NADPH + H+ + 1-deoxy-D-xylulose5-phosphate in the cytosol. 1-Deoxy-D-xylulose-5-phosphate isomeroreductase (EC 1.1.1.267), encoded by HALHA_RS03395. KEGG R05688.
- CTP + 2-C-methyl-D-erythritol4-phosphate ⇌ PPi + 4--cytidine5-diphospho-2-C-methyl-D-erythritol in the cytosol. CTP: 2-C-Methyl-D-erythritol 4-phosphate cytidylyltransferase (EC 2.7.7.60), encoded by HALHA_RS00815. KEGG R05633.
- ATP + 4--cytidine5-diphospho-2-C-methyl-D-erythritol ⇌ ADP + H+ + 2-phospho-4--cytidine5-diphospho-2-C-methyl-D-erythritol in the cytosol. ATP:4-(Cytidine 5'-diphospho)-2-C-methyl-D-erythritol 2-phosphotransferase (EC 2.7.1.148), encoded by HALHA_RS00475. KEGG R05634.
- 2-phospho-4--cytidine5-diphospho-2-C-methyl-D-erythritol ⇌ CMP + 2-C-methyl-D-erythritol2-4-cyclodiphosphate in the cytosol. 2-Phospho-4-(cytidine 5'-diphospho)-2-C-methyl-D-erythritol CMP-lyase (cyclizing) (EC 4.6.1.12), encoded by HALHA_RS00820. KEGG R05637.
- NADH + H+ + 1-Hydroxy-2-methyl-2-butenyl 4-diphosphate → H2O + NAD + Isopentenyldiphosphate in the cytosol. isopentenyl-diphosphate:NAD+ oxidoreductase (EC 1.17.1.2), no gene assigned. KEGG R08209.
- Isopentenyldiphosphate + Farnesyldiphosphate → PPi + H+ + Geranylgeranyl diphosphate in the cytosol. trans,trans-Farnesyl-diphosphate:isopentenyl-diphosphate farnesyltranstransferase (EC 2.5.1.29), encoded by (HALHA_RS08610 and HALHA_RS09770) or HALHA_RS09760. KEGG R02061.
- Isopentenyldiphosphate + DMAPP → PPi + H+ + Geranyldiphosphate in the cytosol. Dimethylallyl-diphosphate:isopentenyl-diphosphate (EC 2.5.1.1), encoded by HALHA_RS02770. KEGG R01658.
- Isopentenyldiphosphate + Geranyldiphosphate → PPi + H+ + Farnesyldiphosphate in the cytosol. Geranyl-diphosphate:isopentenyl-diphosphate geranyltrans-transferase (EC 2.5.1.10), encoded by HALHA_RS02770. KEGG R02003.
- 8 Isopentenyldiphosphate + Farnesyldiphosphate ⇌ 8 PPi + 8 H+ + Bactoprenyl diphosphate in the cytosol. Undecaprenyl diphosphate synthase (EC 2.5.1.31), encoded by HALHA_RS03380 and HALHA_RS06420.
- NADH + H+ + 1-Hydroxy-2-methyl-2-butenyl 4-diphosphate → H2O + NAD + DMAPP in the cytosol. 1-hydroxy-2-methyl-2-(E)-butenyl 4-diphosphate reductase (dmpp) (EC 1.17.1.2), no gene assigned. KEGG R08210.

Genes: HALHA_RS08610, HALHA_RS09770, HALHA_RS09760, HALHA_RS03395, HALHA_RS00820, HALHA_RS00475, HALHA_RS00815, HALHA_RS02770, HALHA_RS03380, HALHA_RS06420